Novobiocin biosynthesis - Brevundimonas sp. LM2
KEGG pathway brl00401
Organism: Brevundimonas sp. LM2 (Prokaryotes > Bacteria > Alphaproteobacteria > Brevundimonas)
Genes are placed on KEGG's reference pathway by orthology. The organism may not use every step.
Class: Metabolism > Biosynthesis of other secondary metabolites

Reactions:
L-Tyrosine <=> 3-(4-Hydroxyphenyl)pyruvate. L-Tyrosine + 2-Oxoglutarate <=> 3-(4-Hydroxyphenyl)pyruvate + L-Glutamate (R00734, EC 2.6.1.1, 2.6.1.9). Catalysed by aspartate aminotransferase: BZG35_07960; histidinol-phosphate aminotransferase: BZG35_03405.
Prephenate => 3-(4-Hydroxyphenyl)pyruvate. Prephenate + NAD+ <=> 3-(4-Hydroxyphenyl)pyruvate + CO2 + NADH + H+ (R01728, EC 1.3.1.12). Catalysed by prephenate dehydrogenase: BZG35_15355.
